Cardiolipin Biosynthesis CL(18:1(11Z)/16:0/18:1(9Z)/22:5(7Z,10Z,13Z,16Z,19Z)) (SMP0069892, PW070906)

Organism: Mus musculus
Category: Metabolite Pathway / Metabolic
Propagated by homology from SMP0028434

Steps:
1. NADH + Dihydroxyacetone phosphate + Hydrogen Ion => NAD + Glycerol 3-phosphate; catalysed by Glycerol-3-phosphate dehydrogenase [NAD(+)], cytoplasmic (Gpd1)
2. Glycerol 3-phosphate + cis-Vaccenoyl-CoA => Coenzyme A + LPA(18:1(11Z)/0:0); catalysed by Glycerol-3-phosphate acyltransferase 1, mitochondrial (Gpam)
3. Palmityl-CoA + LPA(18:1(11Z)/0:0) => Coenzyme A + PA(18:1(11Z)/16:0); catalysed by 1-acyl-sn-glycerol-3-phosphate acyltransferase epsilon (Agpat5)
4. Transport: PA(18:1(11Z)/16:0) [Mitochondrial Outer Membrane] => PA(18:1(11Z)/16:0) [Mitochondrial Inner Membrane]
5. Cytidine triphosphate + PA(18:1(11Z)/16:0) => CDP-DG(18:1(11Z)/16:0) + Pyrophosphate; catalysed by Phosphatidate cytidylyltransferase 2 (Cds2); EC 2.7.7.41
6. CDP-DG(18:1(11Z)/16:0) + Glycerol 3-phosphate => Cytidine monophosphate + PGP(18:1(11Z)/16:0); catalysed by CDP-diacylglycerol--glycerol-3-phosphate 3-phosphatidyltransferase, mitochondrial (Pgs1); EC 2.7.8.5
7. Water + PGP(18:1(11Z)/16:0) => PG(18:1(11Z)/16:0) + Phosphate; catalysed by Phosphatidylglycerophosphatase and protein-tyrosine phosphatase 1 (Ptpmt1)
8. PG(18:1(11Z)/16:0) + CDP-DG(18:1(9Z)/22:5(7Z,10Z,13Z,16Z,19Z)) => CL(18:1(11Z)/16:0/18:1(9Z)/22:5(7Z,10Z,13Z,16Z,19Z)) + Cytidine monophosphate; catalysed by Cardiolipin synthase (CMP-forming) (Crls1)

Linked pathways:
Glycolysis via Dihydroxyacetone phosphate

Proteins:
Glycerol-3-phosphate acyltransferase 1, mitochondrial (Gpam, Q61586); Phosphatidylglycerophosphatase and protein-tyrosine phosphatase 1 (Ptpmt1, Q66GT5); CDP-diacylglycerol--glycerol-3-phosphate 3-phosphatidyltransferase, mitochondrial (Pgs1, Q8BHF7); Phosphatidate cytidylyltransferase 2 (Cds2, Q99L43); 1-acyl-sn-glycerol-3-phosphate acyltransferase epsilon (Agpat5, Q9D1E8); Cardiolipin synthase (CMP-forming) (Crls1, Q80ZM8); Glycerol-3-phosphate dehydrogenase [NAD(+)], cytoplasmic (Gpd1, P13707)

Metabolites:
CDP-DG(18:1(11Z)/16:0); CDP-DG(18:1(9Z)/22:5(7Z,10Z,13Z,16Z,19Z)); CL(18:1(11Z)/16:0/18:1(9Z)/22:5(7Z,10Z,13Z,16Z,19Z)); Coenzyme A; Cytidine monophosphate; Cytidine triphosphate; Dihydroxyacetone phosphate; Glycerol 3-phosphate; Hydrogen Ion; LPA(18:1(11Z)/0:0); NAD; NADH; PA(18:1(11Z)/16:0); PG(18:1(11Z)/16:0); PGP(18:1(11Z)/16:0); Palmityl-CoA; Phosphate; Pyrophosphate; Water; cis-Vaccenoyl-CoA

Summary:
Cardiolipin (CL) is an important component of the inner mitochondrial membrane where it constitutes about 20% of the total lipid composition. It is essential for the optimal function of numerous enzymes that are involved in mitochondrial energy metabolism (Wikipedia). Cardiolipin biosynthesis occurs mainly in the mitochondria, but there also exists an alternative synthesis route for CDP-diacylglycerol that takes place in the endoplasmic reticulum. This second route may supplement this pathway. All membrane-localized enzymes are coloured dark green in the image. First, dihydroxyacetone phosphate (or glycerone phosphate) from glycolysis is used by the cytosolic enzyme glycerol-3-phosphate dehydrogenase [NAD(+)] to synthesize sn-glycerol 3-phosphate. Second, the mitochondrial outer membrane enzyme glycerol-3-phosphate acyltransferase esterifies an acyl-group to the sn-1 position of sn-glycerol 3-phosphate to form 1-acyl-sn-glycerol 3-phosphate (lysophosphatidic acid or LPA). Third, the enzyme 1-acyl-sn-glycerol-3-phosphate acyltransferase converts LPA into phosphatidic acid (PA or 1,2-diacyl-sn-glycerol 3-phosphate) by esterifying an acyl-group to the sn-2 position of the glycerol backbone. PA is then transferred to the inner mitochondrial membrane to continue cardiolipin synthesis. Fourth, magnesium-dependent phosphatidate cytidylyltransferase catalyzes the conversion of PA into CDP-diacylglycerol. Fifth, CDP-diacylglycerol--glycerol-3-phosphate 3-phosphatidyltransferase synthesizes phosphatidylglycerophosphate (PGP). Sixth, phosphatidylglycerophosphatase and protein-tyrosine phosphatase dephosphorylates PGP to form phosphatidylglycerol (PG). Last, cardiolipin synthase catalyzes the synthesis of cardiolipin by transferring a phosphatidyl group from a second CDP-diacylglycerol to PG. It requires a divalent metal cation cofactor.

References:
PMID 22409430